One subsystem of AGORA2 Bacillus cereus Rock3 42, a genome-scale metabolic model of Bacillus cereus Rock3 42, version 2.01: 5 reactions and 7 genes.

1. GTP Cyclohydrolase I, EC 3.5.4.16
   GTP + H2O -> 7,8-dihydroneopterin 3-triphosphate(4-) + Formate + H+  (cytosol)
   Genes: 526985.3.3335_1.peg

2. 6-Pyruvoyltetrahydropterin Synthase, EC 4.2.3.12
   7,8-dihydroneopterin 3-triphosphate(4-) -> 6-pyruvoyl-5,6,7,8-tetrahydropterin + triphosphate(5-)  (cytosol)
   Genes: WP_001058628.1

3. Tetrahydrobiopterin-4A-Carbinolamine Dehydratase
   4a-hydroxytetrahydrobiopterin -> 6,7-dihydrobiopterin + H2O  (cytosol)
   Genes: BCERE0021_RS21360

4. 6, 7-Dihydropteridine Reductase, EC 1.5.1.34
   6,7-dihydrobiopterin + H+ + NADH -> NAD+ + 5,6,7,8-tetrahydrobiopterin  (cytosol)
   Genes: BCERE0021_RS15600 or WP_000549350.1 or WP_000600113.1 or BCERE0021_RS14380

5. NADPH:6, 7-Dihydropteridine Oxidoreductase Ec:1.5.1.34
   6,7-dihydrobiopterin + H+ + NADPH -> NADP+ + 5,6,7,8-tetrahydrobiopterin  (cytosol)
   Genes: BCERE0021_RS15600 or WP_000549350.1 or WP_000600113.1 or BCERE0021_RS14380

Genes: BCERE0021_RS15600, WP_000549350.1, WP_000600113.1, BCERE0021_RS14380, 526985.3.3335_1.peg, WP_001058628.1, BCERE0021_RS21360

Subsystem: Tetrahydrobiopterin metabolism